Tyrosine metabolism - Sphingopyxis sp. MG
KEGG pathway spho00350
Organism: Sphingopyxis sp. MG (Prokaryotes > Bacteria > Alphaproteobacteria > Sphingopyxis)
The steps and any description are KEGG's general ones. This genome's genes are matched to them by orthology.
Class: Metabolism > Amino acid metabolism

## Tyrosine degradation, tyrosine => homogentisate (module M00044, partly present)
1. L-Tyrosine <=> 3-(4-Hydroxyphenyl)pyruvate. L-Tyrosine + 2-Oxoglutarate <=> 3-(4-Hydroxyphenyl)pyruvate + L-Glutamate (R00734, EC 2.6.1.1, 2.6.1.9). Catalysed by aspartate aminotransferase: C3E99_00530, C3E99_11960; histidinol-phosphate aminotransferase: C3E99_17205.
2. 3-(4-Hydroxyphenyl)pyruvate => Homogentisate. 3-(4-Hydroxyphenyl)pyruvate + Oxygen <=> Homogentisate + CO2 (R02521, EC 1.13.11.27). Catalysed by 4-hydroxyphenylpyruvate dioxygenase: hppD (C3E99_13900).
3. Homogentisate => 4-Maleylacetoacetate. Reaction R02519. No gene is listed for this step.
4. 4-Maleylacetoacetate <=> 4-Fumarylacetoacetate (R03181, EC 5.2.1.2). Catalysed by maleylacetoacetate isomerase: maiA (C3E99_08530).
5. 4-Fumarylacetoacetate => Acetoacetate + Fumarate. Acetoacetate + Fumarate <=> 4-Fumarylacetoacetate + H2O (R01364, EC 3.7.1.2). Catalysed by fumarylacetoacetate (FAA) hydrolase: C3E99_09555.

## Further reactions
  3-Fumarylpyruvate => Pyruvate + Fumarate. 3-Fumarylpyruvate + H2O <=> Fumarate + Pyruvate (R01085, EC 3.7.1.20). Catalysed by fumarylpyruvate hydrolase: C3E99_12655.
  4-Hydroxyphenylacetaldehyde => 4-Hydroxyphenylethanol. 4-Hydroxyphenylethanol + NAD+ <=> 4-Hydroxyphenylacetaldehyde + NADH + H+ (R04304, EC 1.1.1.90). Catalysed by aryl-alcohol dehydrogenase: C3E99_02415.
  Succinate semialdehyde => Succinate. Succinate semialdehyde + NAD+ + H2O <=> Succinate + NADH + H+ (R00713, EC 1.2.1.16). Catalysed by succinate-semialdehyde dehydrogenase / glutarate-semialdehyde dehydrogenase: gabD (C3E99_11230), C3E99_11495.
  Succinate semialdehyde => Succinate. Succinate semialdehyde + NADP+ + H2O <=> Succinate + NADPH + H+ (R00714, EC 1.2.1.16, 1.2.1.79). Catalysed by succinate-semialdehyde dehydrogenase / glutarate-semialdehyde dehydrogenase: gabD, C3E99_11495.
  3,4-Dihydroxyphenylethyleneglycol <=> 3,4-Dihydroxymandelaldehyde. 3,4-Dihydroxyphenylethyleneglycol + NAD+ <=> 3,4-Dihydroxymandelaldehyde + NADH + H+ (R04880, EC 1.1.1.1). Catalysed by S-(hydroxymethyl)glutathione dehydrogenase / alcohol dehydrogenase: C3E99_02075, C3E99_12405, C3E99_16745; alcohol dehydrogenase, propanol-preferring: C3E99_19325.
